A KEGG organism pathway
Organism: Escherichia coli O157:H7 EC4115 (EHEC) (Prokaryotes > Bacteria > Enterobacteria > Escherichia)
Derived from the reference map by orthology, which does not show that the pathway is active here.

Interactions and regulation (reference wiring, genes placed by orthology)
* cheA activates cheY and cheB by phosphorylation.
* cheB activates and inhibits tsr group (tsr, tar, trg, tap) and aer by demethylation.
* aer activates the complex of cheW + cheA.
* tsr group activates the complex of cheW + cheA.
* cheY acts indirectly on the complex of fliN + fliM + fliG.
* The complex of fliN + fliM + fliG acts indirectly on the complex of motA + motB/ECH74115_0275 [motB].
* cheR activates and inhibits tsr group and aer by methylation.
* cheZ inhibits cheY by dephosphorylation.
* fliN inhibits cheY by dephosphorylation.
* Maltose activates malE.
* malE activates tar.
* tar activates the complex of cheW + cheA.
* D-Ribose activates rbsB/ECH74115_5599 [rbsB].
* rbsB/ECH74115_5599 [rbsB] activates trg.
* trg activates the complex of cheW + cheA.
* D-Galactose activates mglB.
* mglB activates trg.
* Dipeptide activates dppA.
* dppA activates tap.
* tap activates the complex of cheW + cheA.
* Serine activates tsr.
* tsr activates the complex of cheW + cheA.
* L-Aspartate activates tar.

Genes
* tsr (ECH74115_5868): methyl-accepting chemotaxis protein I [K05874]
* tar (ECH74115_2624): methyl-accepting chemotaxis protein II [K05875]
* trg (ECH74115_2026): methyl-accepting chemotaxis protein III [K05876]
* tap (ECH74115_2623): methyl-accepting chemotaxis protein IV [K05877]
* aer (ECH74115_4385): aerotaxis receptor [K03776]
* malE (ECH74115_5515): maltose/maltodextrin-binding periplasmic protein MalE [K10108]
* rbsB (ECH74115_5187): ribose ABC transporter, periplasmic ribose-binding protein [K10439]
* ECH74115_5599: periplasmic binding protein/LacI transcriptional regulator [K10439]
* mglB (ECH74115_3283): galactose ABC transporter, periplasmic galactose-binding protein [K10540]
* dppA (ECH74115_4912): dipeptide ABC transporter, periplasmic dipeptide-binding protein [K12368]
* cheA (ECH74115_2627): chemotaxis protein CheA [K03407; EC 2.7.13.3]
* cheW (ECH74115_2626): chemotaxis adaptor protein CheW [K03408]
* cheY (ECH74115_2620): chemotaxis response regulator CheY [K03413]
* cheZ (ECH74115_2619): chemotaxis phosphatase CheZ [K03414]
* cheB (ECH74115_2621): chemotaxis response regulator protein-glutamate methylesterase CheB [K03412; EC 3.1.1.61, 3.5.1.44]
* cheR (ECH74115_2622): chemotaxis protein methyltransferase CheR [K00575; EC 2.1.1.80]
* fliG (ECH74115_2715): flagellar motor switch protein FliG [K02410]
* fliM (ECH74115_2721): flagellar motor switch protein FliM [K02416]
* fliN (ECH74115_2723): flagellar motor switch protein FliN [K02417]
* motA (ECH74115_2629): chemotaxis protein MotA [K02556]
* ECH74115_0275: putative chemotaxis protein [K02557]
* motB (ECH74115_2628): chemotaxis protein MotB [K02557]

The pathway described above: Bacterial chemotaxis - Escherichia coli O157:H7 EC4115 (EHEC)
KEGG pathway ecf02030
Class: Cellular Processes > Cell motility
